Lysine metabolism in Streptococcus agalactiae MRI Z1 023
Subsystem of AGORA2 Streptococcus agalactiae MRI Z1 023, a genome-scale metabolic model of Streptococcus agalactiae MRI Z1 023, version 2.01. It holds 5 reactions and 4 genes.

1. Lysine biosynthesis AAA pathway 2/AcetylCoA to Lysine (ACCOALYS2)
   N2-Acetyl-L-aminoadipyl-delta-phosphate + NADPH -> N2-Acetyl-L-aminoadipate semialdehyde + NADP+ + phosphate  (cytosol)
   Genes: SAG0141_RS113845 or QOR44_RS05270 [WP_000542449.1]
   MetaNetX MNXR22677

2. N2-(D-1-carboxylethyl)-L-lysine:NADP+ oxidoreductase (L-lysine-forming) (CELYSOR)
   H2O + Lysopine + NADP+ <-> H+ + L-lysine + NADPH + Pyruvate  (cytosol)
   Genes: SAG0141_RS113965 or proC [WP_001867096.1]

3. dihydrodipicolinate synthase (DHDPS), EC 4.3.3.7
   L-Aspartate 4-semialdehyde + Pyruvate -> 2,3-Dihydrodipicolinate + 2 H2O + H+  (cytosol)
   MetaNetX MNXR1557

4. dihydrodipicolinate reductase (NADPH) (DHDPRy), EC 1.3.1.26
   2,3-Dihydrodipicolinate + H+ + NADPH -> NADP+ + 2,3,4,5-Tetrahydrodipicolinate  (cytosol)
   MetaNetX MNXR1556

5. 2,3,4,5-Tetrahydrodipicolinate conversion to L-2-Amino-6-oxopimelate (spontaneous) (L2A6OD2s)
   H2O + H+ + 2,3,4,5-Tetrahydrodipicolinate -> L-2-Amino-6-oxopimelate  (cytosol)

Genes: SAG0141_RS113845, QOR44_RS05270, SAG0141_RS113965, proC